One subsystem of Path2Models BMID000000140291, a genome-scale metabolic model of Bacillus cereus (strain ATCC 14579 / DSM 31): 22 reactions and 57 genes.
The model assigns no subsystems; reactions are grouped by the KEGG pathway of their KEGG reaction, so a group may be only a fragment of its pathway. Arrows are two-way because the pipeline did not curate directions.

reaction | equation | compartment | EC | gene rule | PMID
Succinate-semialdehyde:NADP+ oxidoreductase | 2 H(+) + succinate(2-) + NADPH <=> 4-oxobutanoate + H2O + NADP(+) | intracellular | 1.2.1.16, 1.2.1.79 | BC0357 or BC2241 or MetaCyc_GJEU_359_MONOMER or MetaCyc_GJEU_2241_MONOMER | -
Succinate-semialdehyde:NAD+ oxidoreductase | 2 H(+) + NADH(2-) + succinate(2-) <=> 4-oxobutanoate + H2O + NAD(+) | intracellular | 1.2.1.16, 1.2.1.24 | BC0357 or BC2241 | -
3,4-dihydroxyphenylethyleneglycol:NAD+ oxidoreductase | 3,4-dihydroxyphenylethyleneglycol + NAD(+) <=> H(+) + NADH(2-) + 3,4-dihydroxymandelaldehyde | intracellular | 1.1.1.1 | BC0802 or BC2220 or BC2529 or BC3092 or BC4365 or MetaCyc_GJEU_804_MONOMER or MetaCyc_GJEU_2220_MONOMER or MetaCyc_GJEU_2660_MONOMER or MetaCyc_GJEU_4361_MONOMER | -
4-[(1R)-2-Amino-1-hydroxyethyl]-1,2-benzenediol:oxygen oxidoreductase(deaminating)(flavin-containing) | H(+) + H2O + dioxygen + noradrenaline <=> H(+) + NH4(+) + 3,4-dihydroxymandelaldehyde + hydrogen peroxide | intracellular | 1.4.3.4 | BC1925 or BC2016 or MetaCyc_GJEU_1925_MONOMER or MetaCyc_GJEU_2016_MONOMER | -
4-[(1R)-1-Hydroxy-2-(methylamino)ethyl]-1,2-benzenediol:oxygen oxidoreductase(deaminating)(flavin-containing) | H2O + R-adrenaline + dioxygen <=> 3,4-dihydroxymandelaldehyde + hydrogen peroxide + methylammonium | intracellular | 1.4.3.4 | BC1925 or BC2016 or MetaCyc_GJEU_1925_MONOMER or MetaCyc_GJEU_2016_MONOMER | -
3,4-Dihydroxymandelaldehyde:NAD+ oxidoreductase | H(+) + H(+) + NADH(2-) + 3,4-dihydroxymandelate <=> 3,4-dihydroxymandelaldehyde + H2O + NAD(+) | intracellular | 1.2.1.3, 1.2.1.5 | MetaCyc_GJEU_2831_MONOMER or MetaCyc_GJEU_3551_MONOMER | -
4-Hydroxyphenylethanol:NAD+ oxidoreductase | H(+) + NADH(2-) + (4-hydroxyphenyl)acetaldehyde <=> 2-(4-hydroxyphenyl)ethanol + NAD(+) | intracellular | 1.1.1.1, 1.1.1.90 | MetaCyc_GJEU_804_MONOMER or MetaCyc_GJEU_2220_MONOMER or MetaCyc_GJEU_2660_MONOMER or MetaCyc_GJEU_4361_MONOMER | -
3,4-Dihydroxyphenylacetaldehyde:NAD+ oxidoreductase | 2 H(+) + NADH(2-) + (3,4-dihydroxyphenyl)acetate <=> 3,4-dihydroxyphenylacetaldehyde + H2O + NAD(+) | intracellular | 1.2.1.29, 1.2.1.3, 1.2.1.5 | MetaCyc_GJEU_2831_MONOMER or MetaCyc_GJEU_3551_MONOMER | -
4-(2-Aminoethyl)-1,2-benzenediol:oxygen oxidoreductase(deaminating)(flavin-containing) | H2O + dopamine + dioxygen <=> 3,4-dihydroxyphenylacetaldehyde + NH4(+) + hydrogen peroxide | intracellular | 1.4.3.21, 1.4.3.4, 1.4.3.6, 1.4.9.2 | BC1925 or BC2016 or MetaCyc_GJEU_1925_MONOMER or MetaCyc_GJEU_2016_MONOMER | -
L-Normetanephrine:oxygen oxidoreductase (deaminating) (copper-containing) | H2O + dioxygen + L-Normetanephrine <=> NH4(+) + 3-methoxy-4-hydroxyphenylglycolaldehyde + hydrogen peroxide | intracellular | 1.4.3.4 | BC1925 or BC2016 or MetaCyc_GJEU_1925_MONOMER or MetaCyc_GJEU_2016_MONOMER | -
L-Metanephrine:oxygen oxidoreductase (deaminating) (flavin-containing) | H(+) + H2O + dioxygen + Metanephrine <=> H(+) + 3-methoxy-4-hydroxyphenylglycolaldehyde + hydrogen peroxide + methylammonium | intracellular | 1.4.3.4 | BC1925 or BC2016 or MetaCyc_GJEU_1925_MONOMER or MetaCyc_GJEU_2016_MONOMER | -
3-Methoxy-4-hydroxyphenylglycolaldehyde:NAD+ oxidoreductase | 2 H(+) + NADH(2-) + vanillylmandelate <=> 3-methoxy-4-hydroxyphenylglycolaldehyde + H2O + NAD(+) | intracellular | 1.2.1.3, 1.2.1.5 | MetaCyc_GJEU_2831_MONOMER or MetaCyc_GJEU_3551_MONOMER | -
3-Methoxytyramine:oxygen oxidoreductase (deaminating) (copper-containing) | H2O + 3-methoxytyramine + dioxygen <=> NH4(+) + hydrogen peroxide + (4-hydroxy-3-methoxyphenyl)acetaldehyde | intracellular | 1.4.3.4 | BC1925 or BC2016 | -
Tyramine:oxygen oxidoreductase(deaminating)(flavin-containing) | H2O + dioxygen + tyramine <=> NH4(+) + hydrogen peroxide + (4-hydroxyphenyl)acetaldehyde | intracellular | 1.4.3.21, 1.4.3.22, 1.4.3.4, 1.4.3.6, 1.4.9.2 | BC1925 or BC2016 | -
L-Tyrosine:oxygen oxidoreductase (deaminating) | H(+) + H2O + dioxygen + L-tyrosine zwitterion <=> H(+) + NH4(+) + 3-(4-hydroxyphenyl)pyruvate + hydrogen peroxide | intracellular | 1.4.3.2 | BC1518 or BC1546 or BC2940 | -
4-Hydroxyphenylpyruvate:oxygen oxidoreductase (hydroxylating,decarboxylating) | CO(2) + homogentisate <=> 3-(4-hydroxyphenyl)pyruvate + dioxygen | intracellular | 1.13.11.27 | BC0252 or MetaCyc_GJEU_254_MONOMER | -
L-tyrosine:2-oxoglutarate aminotransferase | 2-oxoglutarate + L-tyrosine zwitterion <=> 3-(4-hydroxyphenyl)pyruvate + L-glutamate | intracellular | 2.6.1.1, 2.6.1.5, 2.6.1.57, 2.6.1.9 | BC1546 or BC1518 or BC2940 | -
L-tyrosine:pyruvate aminotransferase | pyruvate + L-tyrosine zwitterion <=> 3-(4-hydroxyphenyl)pyruvate + L-alanine zwitterion | intracellular | 2.6.1.58 | BC1518 or BC1546 or BC2940 | -
Homogentisate:oxygen 1,2-oxidoreductase (decyclizing) | H(+) + 4-maleylacetoacetate <=> homogentisate + dioxygen | intracellular | 1.13.11.5 | BC0254 or MetaCyc_GJEU_256_MONOMER | -
R04777 | H(+) + CoA + p-Hydroxyphenylacetylglycine <=> glycine + 4-Hydroxyphenylacetyl-CoA | intracellular | 2.3.1.- | BC0584 or BC0587 or BC1349 or BC1574 or BC1593 or BC1791 or BC1815 or BC2017 or BC2205 or BC2347 or BC2348 or BC2542 or BC2706 or BC2769 or BC2828 or BC2866 or BC2876 or BC2920 or BC2923 or BC2924 or BC3337 or BC3465 or BC3479 or BC4760 | -
R03943 | H(+) + S-adenosyl-L-homocysteine + Hordenine <=> S-adenosyl-L-methionine + N-methyltyraminium | intracellular | 2.1.1.- | BC0620 or BC2432 or BC2860 or BC4326 or BC5080 | -
4-fumarylacetoacetate fumarylhydrolase | H2O + 4-fumarylacetoacetate(2-) <=> H(+) + acetoacetate + fumarate(2-) | intracellular | 3.7.1.2 | MetaCyc_GJEU_1147_MONOMER or MetaCyc_GJEU_255_MONOMER | -

Subsystem: Tyrosine metabolism